B_fragilis_HM_714 (behzadk/ParaGEM): Pentose phosphate pathway
Organism: an organism or community that the file does not name
13 reactions and 12 genes.
The model file names no subsystems; reactions are grouped by the subsystem or pathway that their identifiers have in BiGG, VMH, KEGG or MetaCyc, so a group may be only a fragment of its pathway.

1. 2-dehydro-3-deoxy-phosphogluconate aldolase (EDA), EC 4.1.2.55
   2-Dehydro-3-deoxy-D-gluconate 6-phosphate -> Glyceraldehyde 3-phosphate + Pyruvate  (cytosol)
   Genes: EIY90580_1

2. Transaldolase (TALA), EC 2.2.1.2
   Glyceraldehyde 3-phosphate + Sedoheptulose 7-phosphate <-> D-Erythrose 4-phosphate + D-Fructose 6-phosphate  (cytosol)
   Genes: EIY97215_1

3. Sedoheptulose 1,7-bisphosphate D-glyceraldehyde-3-phosphate-lyase (FBA3), EC 4.1.2.13
   Sedoheptulose 1,7-bisphosphate <-> Dihydroxyacetone phosphate + D-Erythrose 4-phosphate  (cytosol)

4. Transketolase (TKT2), EC 2.2.1.1
   D-Erythrose 4-phosphate + D-Xylulose 5-phosphate <-> D-Fructose 6-phosphate + Glyceraldehyde 3-phosphate  (cytosol)
   Genes: EIZ00524_1

5. Transketolase (TKT1), EC 2.2.1.1
   Alpha-D-Ribose 5-phosphate + D-Xylulose 5-phosphate <-> Glyceraldehyde 3-phosphate + Sedoheptulose 7-phosphate  (cytosol)
   Genes: EIZ00524_1

6. Phosphofructokinase (s7p) (PFK_3), EC 2.7.1.11
   ATP + Sedoheptulose 7-phosphate -> ADP + H+ + Sedoheptulose 1,7-bisphosphate  (cytosol)
   Genes: EIZ01804_1

7. Glucose 6-phosphate dehydrogenase (G6PDH2r), EC 1.1.1.49
   D-Glucose 6-phosphate + Nicotinamide adenine dinucleotide phosphate <-> 6-phospho-D-glucono-1,5-lactone + H+ + Nicotinamide adenine dinucleotide phosphate - reduced  (cytosol)
   Genes: EIY98829_1

8. 6-phosphogluconolactonase (PGL), EC 3.1.1.31
   6-phospho-D-glucono-1,5-lactone + H2O -> 6-Phospho-D-gluconate + H+  (cytosol)
   Genes: EIY98830_1 or EIZ00850_1

9. Phosphogluconate dehydrogenase (GND), EC 1.1.1.44
   6-Phospho-D-gluconate + Nicotinamide adenine dinucleotide phosphate -> CO2 + Nicotinamide adenine dinucleotide phosphate - reduced + D-Ribulose 5-phosphate  (cytosol)
   Genes: EIY98828_1

10. Ribulose 5-phosphate 3-epimerase (RPE), EC 5.1.3.1
   D-Ribulose 5-phosphate <-> D-Xylulose 5-phosphate  (cytosol)
   Genes: EIY92484_1

11. Ribose-5-phosphate isomerase (RPI), EC 5.3.1.6
   Alpha-D-Ribose 5-phosphate <-> D-Ribulose 5-phosphate  (cytosol)
   Genes: EIY95915_1 or EIZ00523_1

12. Glucose 6 phosphate isomerase (G6PI), EC 5.3.1.9
   D-Glucose 6-phosphate <-> Beta D glucose 6 phosphate  (cytosol)
   Genes: EIY90781_1

13. Beta-D-Glucose-6-phosphate NADP+ 1-oxoreductase (G6PBDH), EC 1.1.1.49
   Nicotinamide adenine dinucleotide phosphate + Beta D glucose 6 phosphate -> 6-phospho-D-glucono-1,5-lactone + H+ + Nicotinamide adenine dinucleotide phosphate - reduced  (cytosol)
   Genes: EIY98829_1

Genes: EIY90580_1, EIY98829_1, EIY90781_1, EIY98828_1, EIZ01804_1, EIY98830_1, EIZ00850_1, EIY92484_1, EIY95915_1, EIZ00523_1, EIY97215_1, EIZ00524_1